# Monobactam biosynthesis - Buchnera aphidicola TLW03 (Acyrthosiphon pisum)
KEGG pathway bup00261
Organism: Buchnera aphidicola TLW03 (Acyrthosiphon pisum) (Prokaryotes > Bacteria > Enterobacteria > Buchnera)
The steps and any description are KEGG's general ones. This genome's genes are matched to them by orthology.
Class: Metabolism > Biosynthesis of other secondary metabolites

[Reactions]
* L-Aspartate => 4-Phospho-L-aspartate. ATP + L-Aspartate <=> ADP + 4-Phospho-L-aspartate (R00480, EC 2.7.2.4). Catalysed by bifunctional aspartokinase / homoserine dehydrogenase 1: thrA (CWQ_01040).
* Sulfate => Adenylyl sulfate. ATP + Sulfate <=> Diphosphate + Adenylyl sulfate (R00529, EC 2.7.7.4). Catalysed by sulfate adenylyltransferase subunit 1: CWQ_02255; sulfate adenylyltransferase subunit 2: CWQ_02260.
* Pyruvate + L-Aspartate 4-semialdehyde => (2S,4S)-4-Hydroxy-2,3,4,5-tetrahydrodipicolinate. L-Aspartate 4-semialdehyde + Pyruvate <=> (2S,4S)-4-Hydroxy-2,3,4,5-tetrahydrodipicolinate + H2O (R10147, EC 4.3.3.7). Catalysed by 4-hydroxy-tetrahydrodipicolinate synthase: CWQ_00490.
* (2S,4S)-4-Hydroxy-2,3,4,5-tetrahydrodipicolinate => 2,3,4,5-Tetrahydrodipicolinate. 2,3,4,5-Tetrahydrodipicolinate + NAD+ + H2O <=> (2S,4S)-4-Hydroxy-2,3,4,5-tetrahydrodipicolinate + NADH + H+ (R04198, EC 1.17.1.8). Catalysed by 4-hydroxy-tetrahydrodipicolinate reductase: CWQ_00780.
* (2S,4S)-4-Hydroxy-2,3,4,5-tetrahydrodipicolinate => 2,3,4,5-Tetrahydrodipicolinate. 2,3,4,5-Tetrahydrodipicolinate + NADP+ + H2O <=> (2S,4S)-4-Hydroxy-2,3,4,5-tetrahydrodipicolinate + NADPH + H+ (R04199, EC 1.17.1.8). Catalysed by 4-hydroxy-tetrahydrodipicolinate reductase: CWQ_00780.

[Other genes on the map]
* CWQ_02405: aspartate-semialdehyde dehydrogenase [K00133; EC 1.2.1.11]
